One subsystem of YL27 (AGStecher/OMM12-Resource), a genome-scale metabolic model of an organism or community that the file does not name: 26 reactions and 3 genes.

reaction | equation | compartment | EC | gene rule | PMID
Glycerol:NAD+ oxidoreductase | NAD + Glycerol ⇌ H+ + NADH + D-Glyceraldehyde | cytosol | 1.1.1.21, 1.1.1.139 | QQR09098_1 | -
Glycerol:NADP+ oxidoreductase | NADP + Glycerol ⇌ H+ + NADPH + D-Glyceraldehyde | cytosol | 1.1.1.2 | QQR07947_1 or QQR09098_1 or QQR09099_1 | -
Xylitol:NADP+ oxidoreductase | NADP + Xylitol ⇌ H+ + NADPH + Xylose | cytosol | 1.1.1.21, 1.1.1.139 | QQR09098_1 | -
L-Arabitol:NAD+ 1-oxidoreductase | NAD + L-Lyxitol ⇌ H+ + NADH + L-Arabinose | cytosol | 1.1.1.21, 1.1.1.139 | QQR09098_1 | -
L-Arabitol:NADP+ 1-oxidoreductase | NADP + L-Lyxitol ⇌ H+ + NADPH + L-Arabinose | cytosol | 1.1.1.21, 1.1.1.139 | QQR09098_1 | -
D-Glucitol:NADP+ 1-oxidoreductase | NADP + Sorbitol ⇌ H+ + D-Glucose + NADPH | cytosol | 1.1.1.21, 1.1.1.139 | QQR09098_1 | -
Propane-1,2-diol:NAD+ 1-oxidoreductase | NADP + 1,2-Propanediol ⇌ H+ + NADPH + Lactaldehyde | cytosol | 1.1.1.21, 1.1.1.139 | QQR09098_1 | -
Lactaldehyde:NAD+ 1-oxidoreductase | NAD + Lactaldehyde ⇌ H+ + NADH + 2-Oxopropanal | cytosol | 1.1.1.21, 1.1.1.139 | QQR09098_1 | -
(R)-Lactaldehyde:NAD+ oxidoreductase | NAD + D-Lactaldehyde ⇌ H+ + NADH + 2-Oxopropanal | cytosol | 1.1.1.78 | QQR09098_1 | -
Lactaldehyde:NAD+ 1-oxidoreductase | NAD + L-Lactaldehyde ⇌ H+ + NADH + 2-Oxopropanal | cytosol | 1.1.1.21, 1.1.1.139 | QQR09098_1 | -
Alditol:NAD+ 1-oxidoreductase | NAD + Alditol ⇌ H+ + NADH + Aldose | cytosol | 1.1.1.21, 1.1.1.139 | QQR09098_1 | -
Alditol:NADP+ 1-oxidoreductase | NADP + Alditol ⇌ H+ + NADPH + Aldose | cytosol | 1.1.1.21, 1.1.1.139 | QQR09098_1 | -
galactitol:NAD+ 1-oxidoreductase | H+ + NADH + Galactose ⇌ NAD + Dulcose | cytosol | 1.1.1.21, 1.1.1.139 | QQR09098_1 | -
galactitol:NADP+ 1-oxidoreductase | H+ + NADPH + Galactose ⇌ NADP + Dulcose | cytosol | 1.1.1.21, 1.1.1.139 | QQR09098_1 | -
galactitol:NAD+ 1-oxidoreductase | H+ + NADH + beta D-Galactose ⇌ NAD + Dulcose | cytosol | 1.1.1.21, 1.1.1.139 | QQR09098_1 | -
galactitol:NAD+ 1-oxidoreductase | H+ + NADH + alpha-D-Galactose ⇌ NAD + Dulcose | cytosol | 1.1.1.21, 1.1.1.139 | QQR09098_1 | -
galactitol:NADP+ 1-oxidoreductase | H+ + NADPH + beta D-Galactose ⇌ NADP + Dulcose | cytosol | 1.1.1.21, 1.1.1.139 | QQR09098_1 | -
galactitol:NADP+ 1-oxidoreductase | H+ + NADPH + alpha-D-Galactose ⇌ NADP + Dulcose | cytosol | 1.1.1.21, 1.1.1.139 | QQR09098_1 | -
xylitol:NADP+ oxidoreductase | NADP + Xylitol ⇌ H+ + NADPH + alpha-D-Xylose | cytosol | 1.1.1.21, 1.1.1.139 | QQR09098_1 | -
xylitol:NADP+ oxidoreductase | NADP + Xylitol ⇌ H+ + NADPH + beta-D-Xylose | cytosol | 1.1.1.21, 1.1.1.139 | QQR09098_1 | -
L-Arabitol:NAD+ 1-oxidoreductase | NAD + L-Lyxitol ⇌ H+ + NADH + beta-L-Arabinose | cytosol | 1.1.1.21, 1.1.1.139 | QQR09098_1 | -
L-Arabitol:NADP+ 1-oxidoreductase | NADP + L-Lyxitol ⇌ H+ + NADPH + beta-L-Arabinose | cytosol | 1.1.1.21, 1.1.1.139 | QQR09098_1 | -
L-Arabitol:NAD+ 1-oxidoreductase | NAD + L-Lyxitol ⇌ H+ + NADH + alpha-L-Arabinose | cytosol | 1.1.1.21, 1.1.1.139 | QQR09098_1 | -
L-Arabitol:NADP+ 1-oxidoreductase | NADP + L-Lyxitol ⇌ H+ + NADPH + alpha-L-Arabinose | cytosol | 1.1.1.21, 1.1.1.139 | QQR09098_1 | -
Propane-1,2-diol:NAD+ 1-oxidoreductase | NADP + (2S)-propane-1,2-diol ⇌ H+ + NADPH + L-Lactaldehyde | cytosol | 1.1.1.21, 1.1.1.139 | QQR09098_1 | -
Propane-1,2-diol:NAD+ 1-oxidoreductase | NADP + (R)-1,2-Propanediol ⇌ H+ + NADPH + D-Lactaldehyde | cytosol | 1.1.1.21, 1.1.1.139 | QQR09098_1 | -

Subsystem: D-galactose degradation IV